# Pyrimidine metabolism - Xylella fastidiosa subsp. sandyi Ann-1
KEGG pathway xfs00240
Organism: Xylella fastidiosa subsp. sandyi Ann-1 (Prokaryotes > Bacteria > other Gammaproteobacteria > Xylella)
Genes are placed on KEGG's reference pathway by orthology. The organism may not use every step.
Class: Metabolism > Nucleotide metabolism

Pyrimidine deoxyribonucleotide biosynthesis, UDP => dTTP (module M00938, complete in this genome):
(1) UDP => dUDP. dUDP + Thioredoxin disulfide + H2O <=> Thioredoxin + UDP (R02018, EC 1.17.4.1). Catalysed by ribonucleoside-diphosphate reductase alpha chain: D934_03540; ribonucleoside-diphosphate reductase beta chain: D934_03545.
(2) dUDP <=> dUTP. ATP + dUDP <=> ADP + dUTP (R02331, EC 2.7.4.6). Catalysed by nucleoside-diphosphate kinase: D934_08245.
(3) dUTP => dUMP. dUTP + H2O <=> dUMP + Diphosphate (R02100, EC 3.6.1.23). Catalysed by dUTP diphosphatase: D934_01575.
(4) dUMP => dTMP. dUMP + 5,10-Methylenetetrahydrofolate <=> Dihydrofolate + dTMP (R02101, EC 2.1.1.45). Catalysed by thymidylate synthase: D934_10915.
(5) dTMP => dTDP. ATP + dTMP <=> ADP + dTDP (R02094, EC 2.7.4.9). Catalysed by dTMP kinase: D934_11970.
(6) dTDP <=> dTTP. ATP + dTDP <=> ADP + dTTP (R02093, EC 2.7.4.6). Catalysed by nucleoside-diphosphate kinase: D934_08245.

Pyrimidine ribonucleotide biosynthesis, UMP => UDP/UTP,CDP/CTP (module M00052, complete in this genome):
(1) UMP <=> UDP. ATP + UMP <=> ADP + UDP (R00158, EC 2.7.4.22). Catalysed by uridylate kinase: pyrH (D934_02765).
(2) UDP <=> UTP. ATP + UDP <=> ADP + UTP (R00156, EC 2.7.4.6). Catalysed by nucleoside-diphosphate kinase: D934_08245.
(3) UTP => CTP. ATP + UTP + Ammonia <=> ADP + Orthophosphate + CTP (R00571, EC 6.3.4.2). Catalysed by CTP synthase: pyrG (D934_03925). Alternatively: ATP + UTP + L-Glutamine + H2O <=> ADP + Orthophosphate + CTP + L-Glutamate (R00573, EC 6.3.4.2). Catalysed by CTP synthase: pyrG.
(4) CTP <=> CDP. ATP + CDP <=> ADP + CTP (R00570, EC 2.7.4.6). Catalysed by nucleoside-diphosphate kinase: D934_08245.

Deoxyribonucleotide biosynthesis, ADP/GDP/CDP/UDP => dATP/dGTP/dCTP/dUTP (module M00053, complete in this genome):
(1) ADP => dADP. dADP + Thioredoxin disulfide + H2O <=> Thioredoxin + ADP (R02017, EC 1.17.4.1). Catalysed by ribonucleoside-diphosphate reductase alpha chain: D934_03540; ribonucleoside-diphosphate reductase beta chain: D934_03545.
(2) dADP => dATP. ATP + dADP <=> ADP + dATP (R01137, EC 2.7.4.6). Catalysed by nucleoside-diphosphate kinase: D934_08245.
(3) New starting compound: GDP => dGDP. dGDP + Thioredoxin disulfide + H2O <=> GDP + Thioredoxin (R02019, EC 1.17.4.1). Catalysed by ribonucleoside-diphosphate reductase alpha chain: D934_03540; ribonucleoside-diphosphate reductase beta chain: D934_03545.
(4) dGDP => dGTP. ATP + dGDP <=> ADP + dGTP (R01857, EC 2.7.4.6). Catalysed by nucleoside-diphosphate kinase: D934_08245.
(5) New starting compound: CDP => dCDP. dCDP + Thioredoxin disulfide + H2O <=> Thioredoxin + CDP (R02024, EC 1.17.4.1). Catalysed by ribonucleoside-diphosphate reductase alpha chain: D934_03540; ribonucleoside-diphosphate reductase beta chain: D934_03545.
(6) dCDP <=> dCTP. ATP + dCDP <=> ADP + dCTP (R02326, EC 2.7.4.6). Catalysed by nucleoside-diphosphate kinase: D934_08245.
(7) New starting compound: UDP => dUDP. Reaction R02018 (D934_03540, D934_03545), as in step 1 of module M00938.
(8) dUDP <=> dUTP. Reaction R02331 (D934_08245), as in step 2 of module M00938.

De novo pyrimidine biosynthesis, glutamine (+ PRPP) => UMP (module M00051, partly present):
(1) L-Glutamine => Carbamoyl phosphate. 2 ATP + L-Glutamine + HCO3- + H2O <=> 2 ADP + Orthophosphate + L-Glutamate + Carbamoyl phosphate (R00575, EC 6.3.5.5). Catalysed by carbamoyl-phosphate synthase large subunit: carB (D934_03110); carbamoyl-phosphate synthase small subunit: D934_03105.
(2) Carbamoyl phosphate => N-Carbamoyl-L-aspartate. Carbamoyl phosphate + L-Aspartate <=> Orthophosphate + N-Carbamoyl-L-aspartate (R01397, EC 2.1.3.2). Catalysed by aspartate carbamoyltransferase catalytic subunit: pyrB (D934_05895).
(3) N-Carbamoyl-L-aspartate <=> (S)-Dihydroorotate. (S)-Dihydroorotate + H2O <=> N-Carbamoyl-L-aspartate (R01993, EC 3.5.2.3). Catalysed by dihydroorotase: D934_02475.
(4) (S)-Dihydroorotate <=> Orotate. (S)-Dihydroorotate + Quinone <=> Orotate + Hydroquinone (R01868, EC 1.3.5.2). Catalysed by dihydroorotate dehydrogenase: D934_13625.
(5) Orotate + 5-Phospho-alpha-D-ribose 1-diphosphate <=> Orotidine 5'-phosphate. Orotidine 5'-phosphate + Diphosphate <=> Orotate + 5-Phospho-alpha-D-ribose 1-diphosphate (R01870, EC 2.4.2.10). Catalysed by orotate phosphoribosyltransferase: D934_01590.
(6) Orotidine 5'-phosphate => UMP. Orotidine 5'-phosphate <=> UMP + CO2 (R00965, EC 4.1.1.23). Catalysed by orotidine-5'-phosphate decarboxylase: D934_01050.

Further reactions:
  UMP => Uridine. UMP + H2O <=> Uridine + Orthophosphate (R00963, EC 3.1.3.5). Catalysed by 5'-nucleotidase: D934_10170; 5'/3'-nucleotidase: surE (D934_12920).
  UMP => Uracil. UMP + H2O <=> Uracil + D-Ribose 5-phosphate (R12955, EC 3.2.2.10). Catalysed by pyrimidine/purine-5'-nucleotide nucleosidase: D934_08305.
  dUMP => dUDP. ATP + dUMP <=> ADP + dUDP (R02098, EC 2.7.4.9). Catalysed by dTMP kinase: D934_11970.
  dUMP => Deoxyuridine. dUMP + H2O <=> Deoxyuridine + Orthophosphate (R02102, EC 3.1.3.5). Catalysed by 5'-nucleotidase: D934_10170; 5'/3'-nucleotidase: surE.
  dTMP => Thymidine. dTMP + H2O <=> Thymidine + Orthophosphate (R01569, EC 3.1.3.5). Catalysed by 5'-nucleotidase: D934_10170; 5'/3'-nucleotidase: surE.
  dTMP => Thymine. dTMP + H2O <=> Thymine + 2-Deoxy-D-ribose 1-phosphate (R12956, EC 3.2.2.10). Catalysed by pyrimidine/purine-5'-nucleotide nucleosidase: D934_08305.
  dTTP => dTMP. dTTP + H2O <=> dTMP + Diphosphate (R11323, EC 3.6.1.9, 3.6.1.-). Catalysed by nucleoside triphosphate diphosphatase: D934_01760; nucleoside triphosphate pyrophosphatase: D934_03195.
  UTP => UMP. UTP + H2O <=> UMP + Diphosphate (R00662, EC 3.6.1.9, 3.6.1.-). Catalysed by nucleoside triphosphate diphosphatase: D934_01760; nucleoside triphosphate pyrophosphatase: D934_03195.
  CTP => CMP. CTP + H2O <=> CMP + Diphosphate (R00515, EC 3.6.1.9, 3.6.1.-). Catalysed by nucleoside triphosphate diphosphatase: D934_01760; nucleoside triphosphate pyrophosphatase: D934_03195.
  CMP => Cytosine. CMP + H2O <=> Cytosine + D-Ribose 5-phosphate (R00510, EC 3.2.2.10). Catalysed by pyrimidine/purine-5'-nucleotide nucleosidase: D934_08305.
  CMP => Cytidine. CMP + H2O <=> Cytidine + Orthophosphate (R00511, EC 3.1.3.5). Catalysed by 5'-nucleotidase: D934_10170; 5'/3'-nucleotidase: surE.
  CMP <=> CDP. ATP + CMP <=> ADP + CDP (R00512, EC 2.7.4.25). Catalysed by CMP/dCMP kinase: D934_11370.
  dCMP => Deoxycytidine. dCMP + H2O <=> Deoxycytidine + Orthophosphate (R01664, EC 3.1.3.5). Catalysed by 5'-nucleotidase: D934_10170; 5'/3'-nucleotidase: surE.
  dCMP <=> dCDP. ATP + dCMP <=> ADP + dCDP (R01665, EC 2.7.4.25). Catalysed by CMP/dCMP kinase: D934_11370.
  2'-Deoxy-5-hydroxymethylcytidine-5'-diphosphate => 2'-Deoxy-5-hydroxymethylcytidine-5'-triphosphate. 2'-Deoxy-5-hydroxymethylcytidine-5'-diphosphate + ATP <=> 2'-Deoxy-5-hydroxymethylcytidine-5'-triphosphate + ADP (R00139, EC 2.7.4.6). Catalysed by nucleoside-diphosphate kinase: D934_08245.
  dCTP => dUTP. dCTP + H2O <=> dUTP + Ammonia (R02325, EC 3.5.4.13). Catalysed by dCTP deaminase: D934_13320.
  3'-UMP => Uridine. 3'-UMP + H2O <=> Uridine + Orthophosphate (R01877, EC 3.1.3.6). Catalysed by 5'/3'-nucleotidase: surE.
  3'-CMP => Cytidine. 3'-CMP + H2O <=> Cytidine + Orthophosphate (R02370, EC 3.1.3.6). Catalysed by 5'/3'-nucleotidase: surE.

Modules complete in this genome:
  Pyrimidine ribonucleotide biosynthesis, UMP => UDP/UTP,CDP/CTP (M00052)
  Deoxyribonucleotide biosynthesis, ADP/GDP/CDP/UDP => dATP/dGTP/dCTP/dUTP (M00053)
  Pyrimidine deoxyribonucleotide biosynthesis, UDP => dTTP (M00938)
